Exchange reaction in Komagataella phaffii GS115
Subsystem of P. pastoris model iMT1026 v3 (edkerk/pcSecYeastSpecies), a genome-scale metabolic model of Komagataella phaffii GS115. It holds 175 reactions.

Boundary reactions, extracellular space, both ways: H2O; H+; potassium.
Boundary reactions, extracellular space, closed by default: Trehalose; D-Glucose; L-Asparagine; L-Aspartate; FMN; Riboflavin; Thiamine diphosphate; Thiamine; Phosphatidylcholine, yeast-specific; Average fatty acid; 1-Acyl-sn-glycerol-3-phosphocholine, yeast-specific; episterol ester, yeast-specific; episterol; ergosterol ester, yeast-specific; Ergosterol; fecosterol ester, yeast-specific; fecosterol; lanosterol ester, yeast-specific; Lanosterol; zymosterol ester, yeast-specific; zymosterol; Thiamin monophosphate; Chitin (monomer); Chitosan; Acetate; sn-glycero-3-Phosphocholine; 1,3-beta-D-Glucan; phosphatidyl-1D-myo-inositol, yeast-specific; sn-Glycero-3-phospho-1-inositol; Allantoin; Nitrate; Sulfur; octadecenoate; D-Sorbitol; D-Mannitol; D-Lactate; Methanol; Formate; Pyruvate; 2-Hydroxybutyrate; 2-methylbutyl acetate; 2-Methylbutanal; 2-methyl-1-butanol; 2-methylpropanal; 2-Phenylethanol; 3-Carboxy-3-hydroxy-4-methylpentanoate; 3-Methylbutanal; (S)-3-Methyl-2-oxopentanoate; 4-Aminobenzoate; 5-Aminolevulinate; 8-Amino-7-oxononanoate; 4-Aminobutanoate; Acetaldehyde; ethylacetate; acyl carrier protein; Adenine; Adenosine; L-Malate; 2-Oxoglutarate; D-Alanine; L-Alanine; Allantoate; S-Adenosyl-L-methionine; D-Arabinose; L-Arabinose; L-Arginine; BDOH; Choline; Carnitine; Cytosine; L-Cysteine; Cytidine; Deoxyadenosine; 7,8-Diaminononanoate; Deoxycytidine; Deoxyguanosine; Deoxyinosine; dTTP; Deoxyuridine; Ethanolamine; D-Fructose; Fumarate; D-Galactose; D-Glucosamine 6-phosphate; Glycolaldehyde; L-Glutamine; L-Glutamate; Glyoxylate; Glycine; Guanosine; Oxidized glutathione; Reduced glutathione; Guanine; Hexadecanoate; Hexadecenoate; L-Histidine; Hypoxanthine; Isoamyl acetate; Isoamyl alcohol; isobutyl acetate; Isobutyl alcohol; Indole-3-acetaldehyde; L-Isoleucine; Indole-3-ethanol; Inosine; myo-Inositol; L-Leucine; L-Lactate; L-Lysine; Maltose; D-Mannose; Melibiose; L-Methionine; S-Methyl-L-methionine; Nicotinate; NADP; Sodium; N,N-bisformyl-dityrosine; Nicotinamide D-ribonucleotide; Oxaloacetate; octadecanoate; octadecadienoate; Ornithine; Phenylacetaldehyde; Adenosine 3',5'-bisphosphate; Phenethyl acetate; D-Phenylalanine; L-Phenylalanine; (R)-Pantothenate; L-Proline; Putrescine; L-Sorbitol; L-Serine; Sulfite; Spermidine; Spermine; L-Sorbose; Succinate; Sucrose; Taurine; Thymidine; L-Threonine; Thymine; L-Tryptophan; tetradecanoate; L-Tyrosine; Uracil; Urea; Uridine; L-Valine.
Boundary reactions, extracellular space, closed by default: Xanthine; Xanthosine; D-Xylose; Xylitol; Pectin; D-Galacturonate; rol.
Boundary reactions, extracellular space, enters the system: Ammonium; Phosphate; Oxygen; Sulfate; Glycerol; Fe2+; Biotin.
Boundary reactions, extracellular space, leaves the system: CO2; Ethanol; L-Arabinitol; Citrate; Biomass; D-Arabitol; fab; L-rhamnose.